# Cardiolipin Biosynthesis CL(8:0/12:0/18:0/20:0) (SMP0305037)

Organism: Mus musculus
Category: Metabolite Pathway / Metabolic

## Summary
Cardiolipin (CL) is an important component of the inner mitochondrial membrane where it constitutes about 20% of the total lipid composition. It is essential for the optimal function of numerous enzymes that are involved in mitochondrial energy metabolism (Wikipedia). Cardiolipin biosynthesis occurs mainly in the mitochondria, but there also exists an alternative synthesis route for CDP-diacylglycerol that takes place in the endoplasmic reticulum. This second route may supplement this pathway. All membrane-localized enzymes are coloured dark green in the image. First, dihydroxyacetone phosphate (or glycerone phosphate) from glycolysis is used by the cytosolic enzyme glycerol-3-phosphate dehydrogenase [NAD(+)] to synthesize sn-glycerol 3-phosphate. Second, the mitochondrial outer membrane enzyme glycerol-3-phosphate acyltransferase esterifies an acyl-group to the sn-1 position of sn-glycerol 3-phosphate to form 1-acyl-sn-glycerol 3-phosphate (lysophosphatidic acid or LPA). Third, the enzyme 1-acyl-sn-glycerol-3-phosphate acyltransferase converts LPA into phosphatidic acid (PA or 1,2-diacyl-sn-glycerol 3-phosphate) by esterifying an acyl-group to the sn-2 position of the glycerol backbone. PA is then transferred to the inner mitochondrial membrane to continue cardiolipin synthesis. Fourth, magnesium-dependent phosphatidate cytidylyltransferase catalyzes the conversion of PA into CDP-diacylglycerol. Fifth, CDP-diacylglycerol--glycerol-3-phosphate 3-phosphatidyltransferase synthesizes phosphatidylglycerophosphate (PGP). Sixth, phosphatidylglycerophosphatase and protein-tyrosine phosphatase dephosphorylates PGP to form phosphatidylglycerol (PG). Last, cardiolipin synthase catalyzes the synthesis of cardiolipin by transferring a phosphatidyl group from a second CDP-diacylglycerol to PG. It requires a divalent metal cation cofactor.

## Metabolites
CDP-DG(18:0/20:0); Coenzyme A; Cytidine monophosphate; Cytidine triphosphate; Dihydroxyacetone phosphate; Glycerol 3-phosphate; Hydrogen Ion; Lauroyl-CoA; LysoPA(8:0/0:0); NAD; NADH; Octanoyl-CoA; PA(8:0/12:0); PG(16:0/16:0); Phosphate; Pyrophosphate; Water

## References
PMID 3027100, PMID 3755721, PMID 3015943, PMID 1721057, PMID 16682971, PMID 16141072